Organism: Mus musculus
Category: Metabolic
Propagated by homology from PW026738

Description:
A triglyceride (TG, triacylglycerol, TAG, or triacylglyceride) is an ester derived from glycerol and three fatty acids. Triglycerides are the main constituents of body fat in humans and other animals, as well as vegetable fat. They are also present in the blood to enable the bidirectional transference of adipose fat and blood glucose from the liver, and are a major component of human skin oils. (Wikipedia) De novo biosynthesis of triglycerides is also known as the phosphatidic acid pathway, and it is mainly associated with the liver and adipose tissue. All membrane-localized enzymes are coloured dark green in the image. First, dihydroxyacetone phosphate (or glycerone phosphate) from glycolysis is used by the cytosolic enzyme glycerol-3-phosphate dehydrogenase [NAD(+)] to synthesize sn-glycerol 3-phosphate. Second, the mitochondrial outer membrane enzyme glycerol-3-phosphate acyltransferase esterifies an acyl-group to the sn-1 position of sn-glycerol 3-phosphate to form 1-acyl-sn-glycerol 3-phosphate (lysophosphatidic acid or LPA). The next three steps are localized to the endoplasmic reticulum membrane. The enzyme 1-acyl-sn-glycerol-3-phosphate acyltransferase converts LPA into phosphatidic acid (1,2-diacyl-sn-glycerol 3-phosphate) by esterifying an acyl-group to the sn-2 position of the glycerol backbone. Next, magnesium-dependent phosphatidate phosphatase catalyzes the conversion of phosphatidic acid into diacylglycerol. Last, the enzyme diacylglycerol O-acyltransferase synthesizes triacylglycerol from diacylglycerol and a fatty acyl-CoA.

Reactions among these elements:
1. Dihydroxyacetone phosphate + NADH => Glycerol 3-phosphate + NAD; enzyme: Glycerol-3-phosphate dehydrogenase [NAD(+)], cytoplasmic (Gpd1)
2. Stearidonoyl-CoA + Glycerol 3-phosphate => Coenzyme A + LysoPA(18:4(6Z,9Z,12Z,15Z)/0:0); enzyme: Glycerol-3-phosphate acyltransferase (Gpam)
3. LysoPA(18:4(6Z,9Z,12Z,15Z)/0:0) + Adrenoyl-CoA => Coenzyme A + PA(18:4(6Z,9Z,12Z,15Z)/22:4(7Z,10Z,13Z,16Z)); enzyme: 1-Acyl-sn-glycerol-3-phosphate acyltransferase (Agpat2)
4. PA(18:4(6Z,9Z,12Z,15Z)/22:4(7Z,10Z,13Z,16Z)) + Water => DG(18:4(6Z,9Z,12Z,15Z)/22:4(7Z,10Z,13Z,16Z)/0:0) + Phosphate; enzyme: Phosphatidate phosphatase (Lpin1)
5. DG(18:4(6Z,9Z,12Z,15Z)/22:4(7Z,10Z,13Z,16Z)/0:0) + Stearidonoyl-CoA => TG(18:4(6Z,9Z,12Z,15Z)/22:4(7Z,10Z,13Z,16Z)/18:4(6Z,9Z,12Z,15Z)) + Coenzyme A; enzyme: Diacylglycerol O-acyltransferase

Proteins:
Glycerol-3-phosphate dehydrogenase [NAD(+)], cytoplasmic (Gpd1, P13707); Glycerol-3-phosphate dehydrogenase [NAD(+)], cytoplasmic (Gpd1, Q5DTS5); Glycerol-3-phosphate acyltransferase; 1-acyl-sn-glycerol-3-phosphate acyltransferase

Genes in the diagram:
Gpam, Agpat1, Lpin1, Dgat1

Metabolites:
Adrenoyl-CoA; Coenzyme A; DG(18:4(6Z,9Z,12Z,15Z)/22:4(7Z,10Z,13Z,16Z)/0:0); Dihydroxyacetone phosphate; Glycerol 3-phosphate; Hydrogen Ion; LysoPA(18:4(6Z,9Z,12Z,15Z)/0:0); NAD; NADH; PA(18:4(6Z,9Z,12Z,15Z)/22:4(7Z,10Z,13Z,16Z)); Phosphate; Stearidonoyl-CoA; TG(18:4(6Z,9Z,12Z,15Z)/22:4(7Z,10Z,13Z,16Z)/18:4(6Z,9Z,12Z,15Z)); Water

Pathway: De Novo Triacylglycerol Biosynthesis TG(18:4(6Z,9Z,12Z,15Z)/22:4(7Z,10Z,13Z,16Z)/18:4(6Z,9Z,12Z,15Z)) (PW140520)